One subsystem of nl2_transposed_filled_constrained (YahyaFarooqi/AntiGEM), a genome-scale metabolic model of Bacillus subtilis subsp. subtilis str. 168: 6 reactions and 11 genes.
The model file names no subsystems; reactions are grouped by the subsystem or pathway that their identifiers have in BiGG, VMH, KEGG or MetaCyc, so a group may be only a fragment of its pathway.

1. 3  AMP transport inout via proton symport
   3 AMP [extracellular space] + H+ [extracellular space] <=> 3 AMP [cytosol] + H+ [cytosol]
   MetaNetX MNXR94856

2. Ferric iron uptake, plasma membrane
   Iron (Fe3+) [extracellular space] => Iron (Fe3+) [cytosol]
   Genes: efeU [BSU38280] and efeM [BSU38270] and efeB [BSU38260]
   Rhea 34973, 34972; MetaNetX MNXR99522

3. Potassium transport via uniport (facilitated diffusion)
   Potassium [extracellular space] <=> Potassium [cytosol]
   Genes: kbfO [BSU31322]
   Rhea 29463, 29464; MetaNetX MNXR100950

4. Sulfate transport in via proton symport
   H+ [extracellular space] + Sulfate [extracellular space] => H+ [cytosol] + Sulfate [cytosol]
   Genes: ybaR [BSU01580] or cysP [BSU15580] or yvdB [BSU34660]
   Rhea 28575, 28574; MetaNetX MNXR104466

5. L tryptophan reversible transport via proton symport
   H+ [extracellular space] + L-Tryptophan [extracellular space] => H+ [cytosol] + L-Tryptophan [cytosol]
   Genes: trpP [BSU10010]
   Rhea 28882, 28881; MetaNetX MNXR104950

6. D-glucose transport via PEP:Pyr PTS
   D-Glucose [extracellular space] + Phosphoenolpyruvate [cytosol] => D-Glucose 6-phosphate [cytosol] + Pyruvate [cytosol]
   Genes: ptsG [BSU13890] and ptsH [BSU13900] and ptsI [BSU13910]
   MetaNetX MNXR100237

Genes: efeU, efeM, efeB, kbfO, ybaR, cysP, yvdB, trpP, ptsG, ptsH, ptsI

Subsystem: Transport